Fatty acid synthesis in Bacillus cereus B5 2
Subsystem of AGORA2 Bacillus cereus B5 2, a genome-scale metabolic model of Bacillus cereus B5 2, version 2.01. It holds 127 reactions and 37 genes.

reaction | equation | compartment | EC | gene rule | PMID
3OAS2M3: 2-methylpropionyl-ACPmalonyl-[acyl-carrier-protein] C-acyltransferase (decarboxylating) | 2-methylpropionyl-ACP,isobutyryl-ACP + H+ + Malonyl-[acyl-carrier protein] -> 4-methyl-3-oxo-pentanoyl-ACP + acyl carrier protein + CO2 | cytosol | 2.3.1.41 | KQ3_RS04690 and (KQ3_RS07580 or KQ3_RS08150 or KQ3_RS04685) | -
3OAR4M5: 4-methyl-3-oxo-pentanoyl-ACPNADP+ oxidoreductase | 4-methyl-3-oxo-pentanoyl-ACP + H+ + NADPH <-> 4-methyl-3-hydroxy-pentanoyl-ACP + NADP+ | cytosol | 1.1.1.100 | KQ3_RS18045 or KQ3_RS16305 or KQ3_RS18890 or KQ3_RS10070 or KQ3_RS27225 or KQ3_RS08295 or KQ3_RS21940 | -
3OAS3M4: 3-methylbutanoyl-ACPmalonyl-[acyl-carrier-protein] C-acyltransferase (decarboxylating) | 3-methylbutanoyl-ACP,isovaleryl-ACP + H+ + Malonyl-[acyl-carrier protein] -> 5-methyl-3-oxo-hexanoyl-ACP + acyl carrier protein + CO2 | cytosol | 2.3.1.41 | (KQ3_RS07580 or KQ3_RS04685 or KQ3_RS08150) and KQ3_RS04690 | -
3OAR5M6: 5-methyl-3-oxo-hexanoyl-ACPNADP+ oxidoreductase | 5-methyl-3-oxo-hexanoyl-ACP + H+ + NADPH <-> 5-methyl-3-hydroxy-hexanoyl-ACP + NADP+ | cytosol | 1.1.1.100 | KQ3_RS18045 or KQ3_RS18890 or KQ3_RS16305 or KQ3_RS10070 or KQ3_RS27225 or KQ3_RS08295 or KQ3_RS21940 | -
3HAD5M6: 5-methyl-3-hydroxy-hexanoyl-ACP hydro-lyase | 5-methyl-3-hydroxy-hexanoyl-ACP -> 5-methyl-trans-hex-2-enoyl-ACP + H2O | cytosol | 4.2.1.59 | - | -
EAR5M6x: 5-methyl-trans-hex-2-enoyl-ACPNAD+ oxidoreductase (A-specific) | 5-methyl-trans-hex-2-enoyl-ACP + H+ + NADH -> 5-methyl-hexanoyl-ACP + NAD+ | cytosol | 1.3.1.9 | KQ3_RS04895 | -
3OAS5M6: 5-methyl-hexanoyl-ACPmalonyl-[acyl-carrier-protein] C-acyltransferase (decarboxylating) | 5-methyl-hexanoyl-ACP + H+ + Malonyl-[acyl-carrier protein] -> 7-methyl-3-oxo-octanoyl-ACP + acyl carrier protein + CO2 | cytosol | 2.3.1.41 | (KQ3_RS04685 or KQ3_RS08150 or KQ3_RS07580) and KQ3_RS04690 | -
3OAR7M8: 7-methyl-3-oxo-octanoyl-ACPNADP+ oxidoreductase | 7-methyl-3-oxo-octanoyl-ACP + H+ + NADPH <-> 7-methyl-3-hydroxy-octanoyl-ACP + NADP+ | cytosol | 1.1.1.100 | KQ3_RS18045 or KQ3_RS18890 or KQ3_RS16305 or KQ3_RS08295 or KQ3_RS21940 or KQ3_RS27225 or KQ3_RS10070 | -
3HAD7M8: 7-methyl-3-hydroxy-octanoyl-ACP hydro-lyase | 7-methyl-3-hydroxy-octanoyl-ACP -> 7-methyl-trans-oct-2-enoyl-ACP + H2O | cytosol | 4.2.1.59 | - | -
EAR7M8x: 7-methyl-trans-oct-2-enoyl-ACPNAD+ oxidoreductase (A-specific) | 7-methyl-trans-oct-2-enoyl-ACP + H+ + NADH -> 7-methyl-octanoyl-ACP + NAD+ | cytosol | 1.3.1.9 | KQ3_RS04895 | -
3OAS7M8: 7-methyl-octanoyl-ACPmalonyl-[acyl-carrier-protein] C-acyltransferase (decarboxylating) | 7-methyl-octanoyl-ACP + H+ + Malonyl-[acyl-carrier protein] -> 9-methyl-3-oxo-decanoyl-ACP + acyl carrier protein + CO2 | cytosol | 2.3.1.41 | KQ3_RS04690 and (KQ3_RS04685 or KQ3_RS08150 or KQ3_RS07580) | -
3OAR9M10: 9-methyl-3-oxo-decanoyl-ACPNADP+ oxidoreductase | 9-methyl-3-oxo-decanoyl-ACP + H+ + NADPH <-> 9-methyl-3-hydroxy-decanoyl-ACP + NADP+ | cytosol | 1.1.1.100 | KQ3_RS21940 or KQ3_RS08295 or KQ3_RS10070 or KQ3_RS27225 or KQ3_RS18890 or KQ3_RS16305 or KQ3_RS18045 | -
3HAD9M10: 9-methyl-3-hydroxy-decanoyl-ACP hydro-lyase | 9-methyl-3-hydroxy-decanoyl-ACP -> 9-methyl-trans-dec-2-enoyl-ACP + H2O | cytosol | 4.2.1.59 | - | -
EAR9M10x: 9-methyl-trans-dec-2-enoyl-ACPNAD+ oxidoreductase (A-specific) | 9-methyl-trans-dec-2-enoyl-ACP + H+ + NADH -> 9-methyl-decanoyl-ACP + NAD+ | cytosol | 1.3.1.9 | KQ3_RS04895 | -
3OAS9M10: 9-methyl-decanoyl-ACPmalonyl-[acyl-carrier-protein] C-acyltransferase (decarboxylating) | 9-methyl-decanoyl-ACP + H+ + Malonyl-[acyl-carrier protein] -> 11-methyl-3-oxo-dodecanoyl-ACP + acyl carrier protein + CO2 | cytosol | 2.3.1.41 | (KQ3_RS07580 or KQ3_RS08150 or KQ3_RS04685) and KQ3_RS04690 | -
3OAR11M12: 11-methyl-3-oxo-dodecanoyl-ACPNADP+ oxidoreductase | 11-methyl-3-oxo-dodecanoyl-ACP + H+ + NADPH <-> 11-methyl-3-hydroxy-dodecanoyl-ACP + NADP+ | cytosol | 1.1.1.100 | KQ3_RS08295 or KQ3_RS21940 or KQ3_RS27225 or KQ3_RS10070 or KQ3_RS18045 or KQ3_RS16305 or KQ3_RS18890 | -
3HAD11M12: 11-methyl-3-hydroxy-dodecanoyl-ACP hydro-lyase | 11-methyl-3-hydroxy-dodecanoyl-ACP -> 11-methyl-trans-dodec-2-enoyl-ACP + H2O | cytosol | 4.2.1.59 | - | -
EAR11M12x: 11-methyl-trans-dodec-2-enoyl-ACPNAD+ oxidoreductase (A-specific) | 11-methyl-trans-dodec-2-enoyl-ACP + H+ + NADH -> 11-methyl-dodecanoyl-ACP + NAD+ | cytosol | 1.3.1.9 | KQ3_RS04895 | -
3OAS11M12: 11-methyl-dodecanoyl-ACPmalonyl-[acyl-carrier-protein] C-acyltransferase (decarboxylating) | 11-methyl-dodecanoyl-ACP + H+ + Malonyl-[acyl-carrier protein] -> 13-methyl-3-oxo-tetra-decanoyl-ACP + acyl carrier protein + CO2 | cytosol | 2.3.1.41 | (KQ3_RS07580 or KQ3_RS08150 or KQ3_RS04685) and KQ3_RS04690 | -
3OAR13M14: 13-methyl-3-oxo-tetra-decanoyl-ACPNADP+ oxidoreductase | 13-methyl-3-oxo-tetra-decanoyl-ACP + H+ + NADPH <-> 13-methyl-3-hydroxy-tetra-decanoyl-ACP + NADP+ | cytosol | 1.1.1.100 | KQ3_RS21940 or KQ3_RS08295 or KQ3_RS27225 or KQ3_RS10070 or KQ3_RS16305 or KQ3_RS18890 or KQ3_RS18045 | -
3HAD13M14: 13-methyl-3-hydroxy-tetra-decanoyl-ACP hydro-lyase | 13-methyl-3-hydroxy-tetra-decanoyl-ACP -> 13-methyl-trans-tetra-dec-2-enoyl-ACP + H2O | cytosol | 4.2.1.59 | - | -
EAR13M14x: 13-methyl-trans-tetra-dec-2-enoyl-ACPNAD+ oxidoreductase (A-specific) | 13-methyl-trans-tetra-dec-2-enoyl-ACP + H+ + NADH -> 13-methyl-tetra-decanoyl-ACP + NAD+ | cytosol | 1.3.1.9 | KQ3_RS04895 | -
3OAS13M14: 13-methyl-tetra-decanoyl-ACPmalonyl-[acyl-carrier-protein] C-acyltransferase (decarboxylating) | 13-methyl-tetra-decanoyl-ACP + H+ + Malonyl-[acyl-carrier protein] -> 15-methyl-3-oxo-hexa-decanoyl-ACP + acyl carrier protein + CO2 | cytosol | 2.3.1.41 | (KQ3_RS07580 or KQ3_RS08150 or KQ3_RS04685) and KQ3_RS04690 | -
3OAR15M16: 15-methyl-3-oxo-hexa-decanoyl-ACPNADP+ oxidoreductase | 15-methyl-3-oxo-hexa-decanoyl-ACP + H+ + NADPH <-> 15-methyl-3-hydroxy-hexa-decanoyl-ACP + NADP+ | cytosol | 1.1.1.100 | KQ3_RS27225 or KQ3_RS10070 or KQ3_RS08295 or KQ3_RS21940 or KQ3_RS18045 or KQ3_RS16305 or KQ3_RS18890 | -
3HAD15M16: 15-methyl-3-hydroxy-hexa-decanoyl-ACP hydro-lyase | 15-methyl-3-hydroxy-hexa-decanoyl-ACP -> 15-methyl-trans-hexa-dec-2-enoyl-ACP + H2O | cytosol | 4.2.1.59 | - | -
EAR15M16x: 15-methyl-trans-hexa-dec-2-enoyl-ACPNAD+ oxidoreductase (A-specific) | 15-methyl-trans-hexa-dec-2-enoyl-ACP + H+ + NADH -> 15-methyl-hexa-decanoyl-ACP + NAD+ | cytosol | 1.3.1.9 | KQ3_RS04895 | -
3OAS4M3O6: 4-methyl-3-oxo-hexanoyl-ACPmalonyl-[acyl-carrier-protein] C-acyltransferase (decarboxylating) | 2-methylbutanoyl-ACP,2-methylbutyryl-ACP + H+ + Malonyl-[acyl-carrier protein] -> 4-methyl-3-oxo-hexanoyl-ACP + acyl carrier protein + CO2 | cytosol | 2.3.1.41 | KQ3_RS04690 and (KQ3_RS07580 or KQ3_RS08150 or KQ3_RS04685) | -
3OAR4M6: 4-methyl-3-oxo-hexanoyl-ACPNADP+ oxidoreductase | 4-methyl-3-oxo-hexanoyl-ACP + H+ + NADPH <-> 4-methyl-3-hydroxy-hexanoyl-ACP + NADP+ | cytosol | 1.1.1.100 | KQ3_RS18890 or KQ3_RS16305 or KQ3_RS18045 or KQ3_RS10070 or KQ3_RS27225 or KQ3_RS21940 or KQ3_RS08295 | -
3HAD4M6: 4-methyl-3-hydroxy-hexanoyl-ACP hydro-lyase | 4-methyl-3-hydroxy-hexanoyl-ACP -> 4-methyl-trans-hex-2-enoyl-ACP + H2O | cytosol | 4.2.1.59 | - | -
EAR4M6x: 4-methyl-trans-hex-2-enoyl-ACPNAD+ oxidoreductase (A-specific) | 4-methyl-trans-hex-2-enoyl-ACP + H+ + NADH -> 4-methyl-hexanoyl-ACP + NAD+ | cytosol | 1.3.1.9 | KQ3_RS04895 | -
3OAS4M6: 4-methyl-hexanoyl-ACPmalonyl-[acyl-carrier-protein] C-acyltransferase (decarboxylating) | 4-methyl-hexanoyl-ACP + H+ + Malonyl-[acyl-carrier protein] -> 6-methyl-3-oxo-octanoyl-ACP + acyl carrier protein + CO2 | cytosol | 2.3.1.41 | KQ3_RS04690 and (KQ3_RS04685 or KQ3_RS08150 or KQ3_RS07580) | -
3OAR6M8: 6-methyl-3-oxo-octanoyl-ACPNADP+ oxidoreductase | 6-methyl-3-oxo-octanoyl-ACP + H+ + NADPH <-> 6-methyl-3-hydroxy-octanoyl-ACP + NADP+ | cytosol | 1.1.1.100 | KQ3_RS18045 or KQ3_RS16305 or KQ3_RS18890 or KQ3_RS27225 or KQ3_RS10070 or KQ3_RS08295 or KQ3_RS21940 | -
3HAD6M8: 6-methyl-3-hydroxy-octanoyl-ACP hydro-lyase | 6-methyl-3-hydroxy-octanoyl-ACP -> 6-methyl-trans-oct-2-enoyl-ACP + H2O | cytosol | 4.2.1.59 | - | -
EAR6M8x: 6-methyl-trans-oct-2-enoyl-ACPNAD+ oxidoreductase (A-specific) | 6-methyl-trans-oct-2-enoyl-ACP + H+ + NADH -> 6-methyl-octanoyl-ACP + NAD+ | cytosol | 1.3.1.9 | KQ3_RS04895 | -
3OAS6M8: 6-methyl-octanoyl-ACPmalonyl-[acyl-carrier-protein] C-acyltransferase (decarboxylating) | 6-methyl-octanoyl-ACP + H+ + Malonyl-[acyl-carrier protein] -> 8-methyl-3-oxo-decanoyl-ACP + acyl carrier protein + CO2 | cytosol | 2.3.1.41 | (KQ3_RS07580 or KQ3_RS08150 or KQ3_RS04685) and KQ3_RS04690 | -
3OAR8M10: 8-methyl-3-oxo-decanoyl-ACPNADP+ oxidoreductase | 8-methyl-3-oxo-decanoyl-ACP + H+ + NADPH <-> 8-methyl-3-hydroxy-decanoyl-ACP + NADP+ | cytosol | 1.1.1.100 | KQ3_RS18045 or KQ3_RS16305 or KQ3_RS18890 or KQ3_RS08295 or KQ3_RS21940 or KQ3_RS10070 or KQ3_RS27225 | -
3HAD8M10: 8-methyl-3-hydroxy-decanoyl-ACP hydro-lyase | 8-methyl-3-hydroxy-decanoyl-ACP -> 8-methyl-trans-dec-2-enoyl-ACP + H2O | cytosol | 4.2.1.59 | - | -
EAR8M10x: 8-methyl-trans-dec-2-enoyl-ACPNAD+ oxidoreductase (A-specific) | 8-methyl-trans-dec-2-enoyl-ACP + H+ + NADH -> 8-methyl-decanoyl-ACP + NAD+ | cytosol | 1.3.1.9 | KQ3_RS04895 | -
3OAS8M10: 8-methyl-decanoyl-ACPmalonyl-[acyl-carrier-protein] C-acyltransferase (decarboxylating) | 8-methyl-decanoyl-ACP + H+ + Malonyl-[acyl-carrier protein] -> 10-methyl-3-oxo-dodecanoyl-ACP + acyl carrier protein + CO2 | cytosol | 2.3.1.41 | (KQ3_RS07580 or KQ3_RS08150 or KQ3_RS04685) and KQ3_RS04690 | -
3OAR10M12: 10-methyl-3-oxo-dodecanoyl-ACPNADP+ oxidoreductase | 10-methyl-3-oxo-dodecanoyl-ACP + H+ + NADPH <-> 10-methyl-3-hydroxy-dodecanoyl-ACP + NADP+ | cytosol | 1.1.1.100 | KQ3_RS16305 or KQ3_RS18890 or KQ3_RS18045 or KQ3_RS10070 or KQ3_RS27225 or KQ3_RS21940 or KQ3_RS08295 | -
3HAD10M12: 10-methyl-3-hydroxy-dodecanoyl-ACP hydro-lyase | 10-methyl-3-hydroxy-dodecanoyl-ACP -> 10-methyl-trans-dodec-2-enoyl-ACP + H2O | cytosol | 4.2.1.59 | - | -
EAR10M12x: 10-methyl-trans-dodec-2-enoyl-ACPNAD+ oxidoreductase (A-specific) | 10-methyl-trans-dodec-2-enoyl-ACP + H+ + NADH -> 10-methyl-dodecanoyl-ACP + NAD+ | cytosol | 1.3.1.9 | KQ3_RS04895 | -
3OAS10M12: 10-methyl-dodecanoyl-ACPmalonyl-[acyl-carrier-protein] C-acyltransferase (decarboxylating) | 10-methyl-dodecanoyl-ACP + H+ + Malonyl-[acyl-carrier protein] -> 12-methyl-3-oxo-tetra-decanoyl-ACP + acyl carrier protein + CO2 | cytosol | 2.3.1.41 | (KQ3_RS07580 or KQ3_RS04685 or KQ3_RS08150) and KQ3_RS04690 | -
3OAR12M14: 12-methyl-3-oxo-tetra-decanoyl-ACPNADP+ oxidoreductase | 12-methyl-3-oxo-tetra-decanoyl-ACP + H+ + NADPH <-> 12-methyl-3-hydroxy-tetra-decanoyl-ACP + NADP+ | cytosol | 1.1.1.100 | KQ3_RS18045 or KQ3_RS18890 or KQ3_RS16305 or KQ3_RS08295 or KQ3_RS21940 or KQ3_RS10070 or KQ3_RS27225 | -
3HAD12M14: 12-methyl-3-hydroxy-tetra-decanoyl-ACP hydro-lyase | 12-methyl-3-hydroxy-tetra-decanoyl-ACP -> 12-methyl-trans-tetra-dec-2-enoyl-ACP + H2O | cytosol | 4.2.1.59 | - | -
EAR12M14x: 12-methyl-trans-tetra-dec-2-enoyl-ACPNAD+ oxidoreductase (A-specific) | 12-methyl-trans-tetra-dec-2-enoyl-ACP + H+ + NADH -> 12-methyl-tetra-decanoyl-ACP + NAD+ | cytosol | 1.3.1.9 | KQ3_RS04895 | -
3OAS12M14: 12-methyl-tetra-decanoyl-ACPmalonyl-[acyl-carrier-protein] C-acyltransferase (decarboxylating) | 12-methyl-tetra-decanoyl-ACP + H+ + Malonyl-[acyl-carrier protein] -> 14-methyl-3-oxo-hexa-decanoyl-ACP + acyl carrier protein + CO2 | cytosol | 2.3.1.41 | KQ3_RS04690 and (KQ3_RS08150 or KQ3_RS04685 or KQ3_RS07580) | -
3OAR14M16: 14-methyl-3-oxo-hexa-decanoyl-ACPNADP+ oxidoreductase | 14-methyl-3-oxo-hexa-decanoyl-ACP + H+ + NADPH <-> 14-methyl-3-hydroxy-hexa-decanoyl-ACP + NADP+ | cytosol | 1.1.1.100 | KQ3_RS18045 or KQ3_RS16305 or KQ3_RS18890 or KQ3_RS08295 or KQ3_RS21940 or KQ3_RS27225 or KQ3_RS10070 | -
3HAD14M16: 14-methyl-3-hydroxy-hexa-decanoyl-ACP hydro-lyase | 14-methyl-3-hydroxy-hexa-decanoyl-ACP -> 14-methyl-trans-hexa-dec-2-enoyl-ACP + H2O | cytosol | 4.2.1.59 | - | -
EAR14M16x: 14-methyl-trans-hexa-dec-2-enoyl-ACPNAD+ oxidoreductase (A-specific) | 14-methyl-trans-hexa-dec-2-enoyl-ACP + H+ + NADH -> 14-methyl-hexa-decanoyl-ACP + NAD+ | cytosol | 1.3.1.9 | KQ3_RS04895 | -
EAR10M11x: 10-methyl-trans-undec-2-enoyl-ACPNAD+ oxidoreductase (A-specific) | 10-methyl-trans-undec-2-enoyl-ACP + H+ + NADH -> 10-methyl-undecanoyl-ACP + NAD+ | cytosol | 1.3.1.9 | KQ3_RS04895 | -
3OAS10M11: 10-methyl-undecanoyl-ACPmalonyl-[acyl-carrier-protein] C-acyltransferase (decarboxylating) | 10-methyl-undecanoyl-ACP + H+ + Malonyl-[acyl-carrier protein] -> 12-methyl-3-oxo-tridecanoyl-ACP + acyl carrier protein + CO2 | cytosol | 2.3.1.41 | KQ3_RS04690 and (KQ3_RS08150 or KQ3_RS04685 or KQ3_RS07580) | -
3OAR12M13: 12-methyl-3-oxo-tridecanoyl-ACPNADP+ oxidoreductase | 12-methyl-3-oxo-tridecanoyl-ACP + H+ + NADPH <-> 12-methyl-3-hydroxy-tridecanoyl-ACP + NADP+ | cytosol | 1.1.1.100 | KQ3_RS08295 or KQ3_RS21940 or KQ3_RS27225 or KQ3_RS10070 or KQ3_RS18045 or KQ3_RS16305 or KQ3_RS18890 | -
EAR12M13x: 12-methyl-trans-tridec-2-enoyl-ACPNAD+ oxidoreductase (A-specific) | 12-methyl-trans-tridec-2-enoyl-ACP + H+ + NADH -> 12-methyl-tridecanoyl-ACP + NAD+ | cytosol | 1.3.1.9 | KQ3_RS04895 | -
3OAS12M13: 12-methyl-tridecanoyl-ACPmalonyl-[acyl-carrier-protein] C-acyltransferase (decarboxylating) | 12-methyl-tridecanoyl-ACP + H+ + Malonyl-[acyl-carrier protein] -> 14-methyl-3-oxo-pentadecanoyl-ACP + acyl carrier protein + CO2 | cytosol | 2.3.1.41 | KQ3_RS04690 and (KQ3_RS08150 or KQ3_RS04685 or KQ3_RS07580) | -
3OAR14M15: 14-methyl-3-oxo-pentadecanoyl-ACPNADP+ oxidoreductase | 14-methyl-3-oxo-pentadecanoyl-ACP + H+ + NADPH <-> 14-methyl-3-hydroxy-pentadecanoyl-ACP + NADP+ | cytosol | 1.1.1.100 | KQ3_RS10070 or KQ3_RS27225 or KQ3_RS21940 or KQ3_RS08295 or KQ3_RS16305 or KQ3_RS18890 or KQ3_RS18045 | -
EAR14M15x: 14-methyl-trans-pentadec-2-enoyl-ACPNAD+ oxidoreductase (A-specific) | 14-methyl-trans-pentadec-2-enoyl-ACP + H+ + NADH -> 14-methyl-pentadecanoyl-ACP + NAD+ | cytosol | 1.3.1.9 | KQ3_RS04895 | -
EAR4M5x: 4-methyl-trans-pent-2-enoyl-ACPNAD+ oxidoreductase (A-specific) | 4-methyl-trans-pent-2-enoyl-ACP + H+ + NADH -> 4-methyl-pentanoyl-ACP + NAD+ | cytosol | 1.3.1.9 | KQ3_RS04895 | -
3OAS4M5: 4-methyl-pentanoyl-ACPmalonyl-[acyl-carrier-protein] C-acyltransferase (decarboxylating) | 4-methyl-pentanoyl-ACP + H+ + Malonyl-[acyl-carrier protein] -> 6-methyl-3-oxo-heptanoyl-ACP + acyl carrier protein + CO2 | cytosol | 2.3.1.41 | KQ3_RS04690 and (KQ3_RS07580 or KQ3_RS08150 or KQ3_RS04685) | -
3OAR6M7: 6-methyl-3-oxo-heptanoyl-ACPNADP+ oxidoreductase | 6-methyl-3-oxo-heptanoyl-ACP + H+ + NADPH <-> 6-methyl-3-hydroxy-heptanoyl-ACP + NADP+ | cytosol | 1.1.1.100 | KQ3_RS18045 or KQ3_RS16305 or KQ3_RS18890 or KQ3_RS08295 or KQ3_RS21940 or KQ3_RS10070 or KQ3_RS27225 | -
EAR6M7x: 6-methyl-trans-hept-2-enoyl-ACPNAD+ oxidoreductase (A-specific) | 6-methyl-trans-hept-2-enoyl-ACP + H+ + NADH -> 6-methyl-heptanoyl-ACP + NAD+ | cytosol | 1.3.1.9 | KQ3_RS04895 | -
3OAS6M7: 6-methyl-heptanoyl-ACPmalonyl-[acyl-carrier-protein] C-acyltransferase (decarboxylating) | 6-methyl-heptanoyl-ACP + H+ + Malonyl-[acyl-carrier protein] -> 8-methyl-3-oxo-nonanoyl-ACP + acyl carrier protein + CO2 | cytosol | 2.3.1.41 | KQ3_RS04690 and (KQ3_RS07580 or KQ3_RS08150 or KQ3_RS04685) | -
3OAR8M9: 8-methyl-3-oxo-nonanoyl-ACPNADP+ oxidoreductase | 8-methyl-3-oxo-nonanoyl-ACP + H+ + NADPH <-> 8-methyl-3-hydroxy-nonanoyl-ACP + NADP+ | cytosol | 1.1.1.100 | KQ3_RS21940 or KQ3_RS08295 or KQ3_RS27225 or KQ3_RS10070 or KQ3_RS18890 or KQ3_RS16305 or KQ3_RS18045 | -
EAR8M9x: 8-methyl-trans-non-2-enoyl-ACPNAD+ oxidoreductase (A-specific) | 8-methyl-trans-non-2-enoyl-ACP + H+ + NADH -> 8-methyl-nonanoyl-ACP + NAD+ | cytosol | 1.3.1.9 | KQ3_RS04895 | -
3OAS8M9: 8-methyl-nonanoyl-ACPmalonyl-[acyl-carrier-protein] C-acyltransferase (decarboxylating) | 8-methyl-nonanoyl-ACP + H+ + Malonyl-[acyl-carrier protein] -> 10-methyl-3-oxo-undecanoyl-ACP + acyl carrier protein + CO2 | cytosol | 2.3.1.41 | (KQ3_RS08150 or KQ3_RS04685 or KQ3_RS07580) and KQ3_RS04690 | -
3OAR10M11: 10-methyl-3-oxo-undecanoyl-ACPNADP+ oxidoreductase | 10-methyl-3-oxo-undecanoyl-ACP + H+ + NADPH <-> 10-methyl-3-hydroxy-undecanoyl-ACP + NADP+ | cytosol | 1.1.1.100 | KQ3_RS27225 or KQ3_RS10070 or KQ3_RS21940 or KQ3_RS08295 or KQ3_RS16305 or KQ3_RS18890 or KQ3_RS18045 | -
ECOAH12: 3-hydroxyacyl-CoA dehydratase (3-hydroxyisobutyryl-CoA) | 2-Methylprop-2-enoyl-CoA + H2O -> (S)-3-Hydroxyisobutyryl-CoA | cytosol | 4.2.1.17 | WP_000025009.1 or WP_000911291.1 or WP_016089135.1 or WP_016087804.1 or WP_016085681.1 or KQ3_RS21430 or WP_033659664.1 or WP_016087972.1 | -
ECOAH1R: 3-hydroxyacyl-CoA ((R)-3-hydroxybutanoyl-CoA) | (R)-3-hydroxybutanoyl-CoA(4-) <-> crotonoyl-CoA(4-) + H2O | cytosol | 4.2.1.55 | KQ3_RS05340 or KQ3_RS03325 or WP_001067917.1 | -
ECOAH1: 3-hydroxyacyl-CoA dehydratase (3-hydroxybutanoyl-CoA) | (S)-3-hydroxybutanoyl-CoA(4-) <-> crotonoyl-CoA(4-) + H2O | cytosol | 4.2.1.17 | WP_000025009.1 or WP_000911291.1 or WP_016089135.1 or WP_016085681.1 or KQ3_RS21430 or WP_033659664.1 or WP_016087804.1 or WP_016087972.1 | -
ECOAH9: 2-Methylprop-2-enoyl-CoA (2-Methylbut-2-enoyl-CoA) | 2-methylcrotonoyl-CoA(4-) + H2O <-> (2S,3S)-3-hydroxy-2-methylbutanoyl-CoA(4-) | cytosol | 4.2.1.17 | (WP_000025009.1 or WP_000911291.1 or WP_016089135.1 or WP_016085681.1 or WP_033659664.1 or KQ3_RS21430 or WP_016087804.1 or WP_016087972.1) or KQ3_RS23985 | -
HACD9: 3-hydroxyacyl-CoA dehydrogenase (2-Methylacetoacetyl-CoA) | (2S,3S)-3-hydroxy-2-methylbutanoyl-CoA(4-) + NAD+ <-> 2-methylacetoacetyl-CoA(4-) + H+ + NADH | cytosol | 1.1.1.35 | (KQ3_RS23985 and KQ3_RS23985) or KQ3_RS23985 | -
FACOAL140i: Fatty-Acid- Coenzyme A Ligase (Tetradecanoate) | ATP + CoA + tetradecanoate (n-C14:0) -> AMP + Diphosphate + Tetradecanoyl-CoA (n-C14:0CoA) | cytosol | 6.2.1.3 | WP_016086979.1 or KQ3_RS08140 or KQ3_RS15680 or KQ3_RS03240 or WP_016088966.1 or KQ3_RS13235 or KQ3_RS16675 or KQ3_RS04320 or WP_016086061.1 or WP_002167835.1 or KQ3_RS21440 or KQ3_RS25185 | -
FACOAL160i: C160 Fatty Acid Activation | ATP + CoA + Hexadecanoate (n-C16:0) -> AMP + Palmitoyl-CoA (n-C16:0CoA) + Diphosphate | cytosol | 6.2.1.3 | (KQ3_RS25185 or KQ3_RS21440 or WP_016086061.1 or KQ3_RS04320 or WP_002167835.1 or KQ3_RS16675 or KQ3_RS13235 or WP_016088966.1 or KQ3_RS03240 or KQ3_RS15680 or KQ3_RS08140 or WP_016086979.1) or KQ3_RS11080 | -
FACOAL161: Fatty-Acid- Coenzyme A Ligase (Hexadecenoate) | ATP + CoA + Hexadecenoate (n-C16:1) <-> AMP + Hexadecenoyl-CoA (n-C16:1CoA) + Diphosphate | cytosol | - | WP_016086979.1 or KQ3_RS08140 or KQ3_RS15680 or KQ3_RS03240 or WP_016088966.1 or KQ3_RS13235 or WP_016086061.1 or WP_002167835.1 or KQ3_RS04320 or KQ3_RS25185 or KQ3_RS21440 or KQ3_RS16675 | -
FACOAL180i: C180 Fatty Acid Activation | ATP + CoA + octadecanoate (n-C18:0) -> AMP + Diphosphate + Stearoyl-CoA (n-C18:0CoA) | cytosol | 6.2.1.3 | WP_016086061.1 or WP_002167835.1 or KQ3_RS04320 or KQ3_RS25185 or KQ3_RS21440 or KQ3_RS16675 or KQ3_RS15680 or KQ3_RS03240 or WP_016088966.1 or KQ3_RS13235 or WP_016086979.1 or KQ3_RS08140 | -
FACOAL181i: C181 Fatty Acid Activation | ATP + CoA + octadecenoate (n-C18:1) -> AMP + Octadecenoyl-CoA (n-C18:1CoA) + Diphosphate | cytosol | 6.2.1.3 | WP_016088966.1 or KQ3_RS13235 or KQ3_RS03240 or KQ3_RS15680 or KQ3_RS08140 or WP_016086979.1 or KQ3_RS16675 or KQ3_RS25185 or KQ3_RS21440 or KQ3_RS04320 or WP_016086061.1 or WP_002167835.1 | -
FACOALAI15: fatty-acid--CoA ligase (ANTEISO15) | ATP + CoA + Fatty acid (Anteiso-C15:0) <-> fa4coa,Anteiso-C15:0 CoA Anteisopentadecanoyl-CoA + AMP + Diphosphate | cytosol | 6.2.1.3 | KQ3_RS16675 or WP_002167835.1 or WP_016086061.1 or KQ3_RS04320 or KQ3_RS25185 or KQ3_RS21440 or WP_016086979.1 or KQ3_RS08140 or KQ3_RS15680 or WP_016088966.1 or KQ3_RS03240 or KQ3_RS13235 | -
FACOALAI17: fatty-acid--CoA ligase (ANTEISO17) | ATP + CoA + Fatty acid (Anteiso-C17:0) <-> fa12coa,Anteiso-C17:0 CoA Anteisoheptadecanoyl-CoA + AMP + Diphosphate | cytosol | 6.2.1.3 | KQ3_RS21440 or KQ3_RS25185 or WP_016086061.1 or KQ3_RS04320 or WP_002167835.1 or KQ3_RS16675 or KQ3_RS13235 or WP_016088966.1 or KQ3_RS03240 or KQ3_RS15680 or KQ3_RS08140 or WP_016086979.1 | -
FACOALI14: fatty-acid--CoA ligase (ISO14) | ATP + CoA + Fatty acid (Iso-C14:0) <-> AMP + fa1coa,Iso-C14:0 CoA Isotetradecanoyl-CoA + Diphosphate | cytosol | 6.2.1.3 | KQ3_RS25185 or KQ3_RS21440 or WP_002167835.1 or WP_016086061.1 or KQ3_RS04320 or KQ3_RS16675 or KQ3_RS08140 or WP_016086979.1 or KQ3_RS03240 or WP_016088966.1 or KQ3_RS13235 or KQ3_RS15680 | -
FACOALI15: fatty-acid--CoA ligase (ISO15) | ATP + CoA + Fatty acid (Iso-C15:0) <-> AMP + fa3coa,Iso-C15:0 CoA Isopentadecanoyl-CoA + Diphosphate | cytosol | 6.2.1.3 | KQ3_RS16675 or KQ3_RS04320 or WP_016086061.1 or WP_002167835.1 or KQ3_RS25185 or KQ3_RS21440 or WP_016086979.1 or KQ3_RS08140 or KQ3_RS15680 or WP_016088966.1 or KQ3_RS13235 or KQ3_RS03240 | -
FACOALI16: fatty-acid--CoA ligase (ISO16) | ATP + CoA + Fatty acid (iso-C16:0) <-> AMP + fa6coa,Iso-C16:0 CoA Isohexadecanoyl-CoA + Diphosphate | cytosol | 6.2.1.3 | KQ3_RS16675 or WP_002167835.1 or WP_016086061.1 or KQ3_RS04320 or KQ3_RS21440 or KQ3_RS25185 or KQ3_RS15680 or KQ3_RS03240 or WP_016088966.1 or KQ3_RS13235 or WP_016086979.1 or KQ3_RS08140 | -
FACOALI17: fatty-acid--CoA ligase (ISO17) | ATP + CoA + Fatty acid (Iso-C17:0) <-> AMP + fa11coa, Iso-C17:0 CoA Isoheptadecanoyl-CoA + Diphosphate | cytosol | 6.2.1.3 | KQ3_RS25185 or KQ3_RS21440 or WP_016086061.1 or KQ3_RS04320 or WP_002167835.1 or KQ3_RS16675 or KQ3_RS08140 or WP_016086979.1 or WP_016088966.1 or KQ3_RS03240 or KQ3_RS13235 or KQ3_RS15680 | -
HACD1: 3-hydroxyacyl-CoA dehydrogenase (acetoacetyl-CoA) | Acetoacetyl-CoA + H+ + NADH <-> (S)-3-hydroxybutanoyl-CoA(4-) + NAD+ | cytosol | 1.1.1.35 | (KQ3_RS23985 and KQ3_RS23985) or KQ3_RS23985 | -
HACD2: 3-hydroxyacyl-CoA dehydrogenase (3-oxohexanoyl-CoA) | 3-Oxohexanoyl-CoA + H+ + NADH <-> (S)-3-Hydroxyhexanoyl-CoA + NAD+ | cytosol | 1.1.1.35 | (KQ3_RS23985 and KQ3_RS23985) or KQ3_RS23985 | -
HACD3: 3-hydroxyacyl-CoA dehydrogenase (3-oxooctanoyl-CoA) | 3-Oxooctanoyl-CoA + H+ + NADH <-> (S)-3-Hydroxyoctanoyl-CoA + NAD+ | cytosol | 1.1.1.35 | (KQ3_RS23985 and KQ3_RS23985) or KQ3_RS23985 | -
ECOAH3: 3-hydroxyacyl-CoA dehydratase (3-hydroxyoctanoyl-CoA) | (S)-3-Hydroxyoctanoyl-CoA <-> H2O + trans-Oct-2-enoyl-CoA | cytosol | 4.2.1.17 | WP_016085681.1 or KQ3_RS21430 or WP_033659664.1 or WP_016087804.1 or WP_016087972.1 or WP_000025009.1 or WP_000911291.1 or WP_016089135.1 | -
HACD4: 3-hydroxyacyl-CoA dehydrogenase (3-oxodecanoyl-CoA) | 3-Oxodecanoyl-CoA + H+ + NADH <-> (S)-3-Hydroxydecanoyl-CoA + NAD+ | cytosol | 1.1.1.35 | (KQ3_RS23985 and KQ3_RS23985) or KQ3_RS23985 | -
ECOAH4: 3-hydroxyacyl-CoA dehydratase (3-hydroxydecanoyl-CoA) | (S)-3-Hydroxydecanoyl-CoA <-> trans-Dec-2-enoyl-CoA + H2O | cytosol | 4.2.1.17 | WP_016089135.1 or WP_000911291.1 or WP_000025009.1 or WP_016087972.1 or WP_016087804.1 or WP_033659664.1 or WP_016085681.1 or KQ3_RS21430 | -
HACD5: 3-hydroxyacyl-CoA dehydrogenase (3-oxododecanoyl-CoA) | 3-Oxododecanoyl-CoA + H+ + NADH <-> (S)-3-Hydroxydodecanoyl-CoA + NAD+ | cytosol | 1.1.1.35 | (KQ3_RS23985 and KQ3_RS23985) or KQ3_RS23985 | -
ECOAH5: 3-hydroxyacyl-CoA dehydratase (3-hydroxydodecanoyl-CoA) | (S)-3-Hydroxydodecanoyl-CoA <-> trans-Dodec-2-enoyl-CoA + H2O | cytosol | 4.2.1.17 | WP_000911291.1 or WP_000025009.1 or WP_016089135.1 or WP_033659664.1 or WP_016085681.1 or KQ3_RS21430 or WP_016087804.1 or WP_016087972.1 | -
HACD6: 3-hydroxyacyl-CoA dehydrogenase (3-oxotetradecanoyl-CoA) | 3-Oxotetradecanoyl-CoA + H+ + NADH <-> (S)-3-Hydroxytetradecanoyl-CoA + NAD+ | cytosol | 1.1.1.35 | (KQ3_RS23985 and KQ3_RS23985) or KQ3_RS23985 | -
ECOAH6: 3-hydroxyacyl-CoA dehydratase (3-hydroxytetradecanoyl-CoA) | (S)-3-Hydroxytetradecanoyl-CoA <-> H2O + trans-Tetradec-2-enoyl-CoA | cytosol | 4.2.1.17 | WP_016087972.1 or WP_016085681.1 or WP_033659664.1 or KQ3_RS21430 or WP_016087804.1 or WP_016089135.1 or WP_000025009.1 or WP_000911291.1 | -
HACD7: 3-hydroxyacyl-CoA dehydrogenase (3-oxohexadecanoyl-CoA) | 3-oxopalmitoyl-CoA(4-) + H+ + NADH <-> (S)-3-Hydroxyhexadecanoyl-CoA + NAD+ | cytosol | 1.1.1.35 | (KQ3_RS23985 and KQ3_RS23985) or KQ3_RS23985 | -
ECOAH7: 3-hydroxyacyl-CoA dehydratase (3-hydroxyhexadecanoyl-CoA) | (S)-3-Hydroxyhexadecanoyl-CoA <-> H2O + trans-Hexadec-2-enoyl-CoA | cytosol | 4.2.1.17 | WP_000911291.1 or WP_000025009.1 or WP_016089135.1 or WP_016087804.1 or WP_033659664.1 or WP_016085681.1 or KQ3_RS21430 or WP_016087972.1 | -
HADPCOADH3: 3-hydroxyadipyl-CoA dehydrogenase (NADH) | (3S)-3-Hydroxyadipyl-CoA + NAD+ -> H+ + NADH + 3-Oxoadipyl-CoA | cytosol | 1.1.1.35 | (KQ3_RS23985 and KQ3_RS23985) or KQ3_RS23985 | -
KAS14: beta-ketoacyl-ACP synthase | Acetyl-ACP + H+ + Malonyl-[acyl-carrier protein] -> acyl carrier protein + Acetoacetyl-ACP + CO2 | cytosol | 2.3.1.41 | KQ3_RS04690 and (KQ3_RS07580 or KQ3_RS04685 or KQ3_RS08150) | -
3OAR40: 3-oxoacyl-[acyl-carrier-protein] reductase (n-C4:0) | Acetoacetyl-ACP + H+ + NADPH <-> (3R)-3-Hydroxyacyl-[acyl-carrier protein] + NADP+ | cytosol | 1.1.1.100 | KQ3_RS21940 or KQ3_RS08295 or KQ3_RS27225 or KQ3_RS10070 or KQ3_RS18890 or KQ3_RS16305 or KQ3_RS18045 | -
3HAD40: 3-hydroxyacyl-[acyl-carrier-protein] dehydratase (n-C4:0) | (3R)-3-Hydroxyacyl-[acyl-carrier protein] -> But-2-enoyl-[acyl-carrier protein] + H2O | cytosol | 4.2.1.59 | - | -
EAR40x: enoyl-[acyl-carrier-protein] reductase (NADH) (n-C4:0) | But-2-enoyl-[acyl-carrier protein] + H+ + NADH -> Butyryl-ACP (n-C4:0ACP) + NAD+ | cytosol | 1.3.1.9 | KQ3_RS04895 | -
3OAS60: 3-oxoacyl-[acyl-carrier-protein] synthase (n-C6:0) | Butyryl-ACP (n-C4:0ACP) + H+ + Malonyl-[acyl-carrier protein] -> 3-Oxohexanoyl-[acyl-carrier protein] + acyl carrier protein + CO2 | cytosol | 2.3.1.41 | KQ3_RS04690 and (KQ3_RS07580 or KQ3_RS04685 or KQ3_RS08150) | -
3OAR60: 3-oxoacyl-[acyl-carrier-protein] reductase (n-C6:0) | 3-Oxohexanoyl-[acyl-carrier protein] + H+ + NADPH <-> (R)-3-Hydroxyhexanoyl-[acyl-carrier protein] + NADP+ | cytosol | 1.1.1.100 | KQ3_RS21940 or KQ3_RS08295 or KQ3_RS10070 or KQ3_RS27225 or KQ3_RS18890 or KQ3_RS16305 or KQ3_RS18045 | -
3HAD60: 3-hydroxyacyl-[acyl-carrier-protein] dehydratase (n-C6:0) | (R)-3-Hydroxyhexanoyl-[acyl-carrier protein] -> H2O + trans-Hex-2-enoyl-[acyl-carrier protein] | cytosol | 4.2.1.59 | - | -
EAR60x: enoyl-[acyl-carrier-protein] reductase (NADH) (n-C6:0) | H+ + NADH + trans-Hex-2-enoyl-[acyl-carrier protein] -> Hexanoyl-ACP (n-C6:0ACP) + NAD+ | cytosol | 1.3.1.9 | KQ3_RS04895 | -
3OAS80: 3-oxoacyl-[acyl-carrier-protein] synthase (n-C8:0) | H+ + Hexanoyl-ACP (n-C6:0ACP) + Malonyl-[acyl-carrier protein] -> 3-Oxooctanoyl-[acyl-carrier protein] + acyl carrier protein + CO2 | cytosol | 2.3.1.41 | KQ3_RS04690 and (KQ3_RS08150 or KQ3_RS04685 or KQ3_RS07580) | -
3OAR80: 3-oxoacyl-[acyl-carrier-protein] reductase (n-C8:0) | 3-Oxooctanoyl-[acyl-carrier protein] + H+ + NADPH <-> (R)-3-Hydroxyoctanoyl-[acyl-carrier protein] + NADP+ | cytosol | 1.1.1.100 | KQ3_RS16305 or KQ3_RS18890 or KQ3_RS18045 or KQ3_RS21940 or KQ3_RS08295 or KQ3_RS27225 or KQ3_RS10070 | -
3HAD80: 3-hydroxyacyl-[acyl-carrier-protein] dehydratase (n-C8:0) | (R)-3-Hydroxyoctanoyl-[acyl-carrier protein] -> H2O + trans-Oct-2-enoyl-[acyl-carrier protein] | cytosol | 4.2.1.59 | - | -
EAR80x: enoyl-[acyl-carrier-protein] reductase (NADH) (n-C8:0) | H+ + NADH + trans-Oct-2-enoyl-[acyl-carrier protein] -> NAD+ + Octanoyl-ACP (n-C8:0ACP) | cytosol | 1.3.1.9 | KQ3_RS04895 | -
3OAS100: 3-oxoacyl-[acyl-carrier-protein] synthase (n-C10:0) | H+ + Malonyl-[acyl-carrier protein] + Octanoyl-ACP (n-C8:0ACP) -> 3-Oxodecanoyl-[acyl-carrier protein] + acyl carrier protein + CO2 | cytosol | 2.3.1.41 | KQ3_RS04690 and (KQ3_RS08150 or KQ3_RS04685 or KQ3_RS07580) | -
3OAR100: 3-oxoacyl-[acyl-carrier-protein] reductase (n-C10:0) | 3-Oxodecanoyl-[acyl-carrier protein] + H+ + NADPH <-> (R)-3-Hydroxydecanoyl-[acyl-carrier protein] + NADP+ | cytosol | 1.1.1.100 | KQ3_RS18045 or KQ3_RS18890 or KQ3_RS16305 or KQ3_RS10070 or KQ3_RS27225 or KQ3_RS08295 or KQ3_RS21940 | -
3HAD100: 3-hydroxyacyl-[acyl-carrier-protein] dehydratase (n-C10:0) | (R)-3-Hydroxydecanoyl-[acyl-carrier protein] -> H2O + trans-Dec-2-enoyl-[acyl-carrier protein] | cytosol | 4.2.1.59 | - | -
EAR100x: enoyl-[acyl-carrier-protein] reductase (NADH) (n-C10:0) | H+ + NADH + trans-Dec-2-enoyl-[acyl-carrier protein] -> Decanoyl-ACP (n-C10:0ACP) + NAD+ | cytosol | 1.3.1.9 | KQ3_RS04895 | -
3OAS120: 3-oxoacyl-[acyl-carrier-protein] synthase (n-C12:0) | Decanoyl-ACP (n-C10:0ACP) + H+ + Malonyl-[acyl-carrier protein] -> 3-Oxododecanoyl-[acyl-carrier protein] + acyl carrier protein + CO2 | cytosol | 2.3.1.41 | (KQ3_RS04685 or KQ3_RS08150 or KQ3_RS07580) and KQ3_RS04690 | -
3OAR120: 3-oxoacyl-[acyl-carrier-protein] reductase (n-C12:0) | 3-Oxododecanoyl-[acyl-carrier protein] + H+ + NADPH <-> (R)-3-Hydroxydodecanoyl-[acyl-carrier protein] + NADP+ | cytosol | 1.1.1.100 | KQ3_RS08295 or KQ3_RS21940 or KQ3_RS27225 or KQ3_RS10070 or KQ3_RS18045 or KQ3_RS16305 or KQ3_RS18890 | -
3HAD120: 3-hydroxyacyl-[acyl-carrier-protein] dehydratase (n-C12:0) | (R)-3-Hydroxydodecanoyl-[acyl-carrier protein] -> H2O + trans-Dodec-2-enoyl-[acyl-carrier protein] | cytosol | 4.2.1.59 | - | -
EAR120x: enoyl-[acyl-carrier-protein] reductase (NADH) (n-C12:0) | H+ + NADH + trans-Dodec-2-enoyl-[acyl-carrier protein] -> Dodecanoyl-ACP (n-C12:0ACP) + NAD+ | cytosol | 1.3.1.9 | KQ3_RS04895 | -
3OAS140: 3-oxoacyl-[acyl-carrier-protein] synthase (n-C14:0) | Dodecanoyl-ACP (n-C12:0ACP) + H+ + Malonyl-[acyl-carrier protein] -> 3-Oxotetradecanoyl-[acyl-carrier protein] + acyl carrier protein + CO2 | cytosol | 2.3.1.41 | KQ3_RS04690 and (KQ3_RS08150 or KQ3_RS04685 or KQ3_RS07580) | -
3OAR140: 3-oxoacyl-[acyl-carrier-protein] reductase (n-C14:0) | 3-Oxotetradecanoyl-[acyl-carrier protein] + H+ + NADPH <-> (R)-3-Hydroxytetradecanoyl-[acyl-carrier protein] + NADP+ | cytosol | 1.1.1.100 | KQ3_RS16305 or KQ3_RS18890 or KQ3_RS18045 or KQ3_RS10070 or KQ3_RS27225 or KQ3_RS21940 or KQ3_RS08295 | -
3HAD140: 3-hydroxyacyl-[acyl-carrier-protein] dehydratase (n-C14:0) | (R)-3-Hydroxytetradecanoyl-[acyl-carrier protein] -> H2O + trans-Tetradec-2-enoyl-[acyl-carrier protein] | cytosol | 4.2.1.59 | - | -
EAR140x: enoyl-[acyl-carrier-protein] reductase (NADH) (n-C14:0) | H+ + NADH + trans-Tetradec-2-enoyl-[acyl-carrier protein] -> Myristoyl-ACP (n-C14:0ACP) + NAD+ | cytosol | 1.3.1.9 | KQ3_RS04895 | -
3OAS160: 3-oxoacyl-[acyl-carrier-protein] synthase (n-C16:0) | H+ + Malonyl-[acyl-carrier protein] + Myristoyl-ACP (n-C14:0ACP) -> 3-Oxohexadecanoyl-[acyl-carrier protein] + acyl carrier protein + CO2 | cytosol | 2.3.1.41 | (KQ3_RS07580 or KQ3_RS04685 or KQ3_RS08150) and KQ3_RS04690 | -
3OAR160: 3-oxoacyl-[acyl-carrier-protein] reductase (n-C16:0) | 3-Oxohexadecanoyl-[acyl-carrier protein] + H+ + NADPH <-> R-3-hydroxypalmitoyl-[acyl-carrier protein] + NADP+ | cytosol | 1.1.1.100 | KQ3_RS21940 or KQ3_RS08295 or KQ3_RS10070 or KQ3_RS27225 or KQ3_RS16305 or KQ3_RS18890 or KQ3_RS18045 | -
3HAD160: 3-hydroxyacyl-[acyl-carrier-protein] dehydratase (n-C16:0) | R-3-hydroxypalmitoyl-[acyl-carrier protein] -> H2O + trans-Hexadec-2-enoyl-[acyl-carrier protein] | cytosol | 4.2.1.59 | - | -
EAR160x: enoyl-[acyl-carrier-protein] reductase (NADH) (n-C16:0) | H+ + NADH + trans-Hexadec-2-enoyl-[acyl-carrier protein] -> NAD+ + Palmitoyl-ACP (n-C16:0ACP) | cytosol | 1.3.1.9 | KQ3_RS04895 | -
3OAS180: 3-oxoacyl-[acyl-carrier-protein] synthase (n-C18:0) | H+ + Malonyl-[acyl-carrier protein] + Palmitoyl-ACP (n-C16:0ACP) -> 3-Oxooctadecanoyl-[acyl-carrier protein] + acyl carrier protein + CO2 | cytosol | 2.3.1.41 | KQ3_RS04690 and (KQ3_RS07580 or KQ3_RS08150 or KQ3_RS04685) | -
3OAR180: 3-oxoacyl-[acyl-carrier-protein] reductase (n-C18:0) | 3-Oxooctadecanoyl-[acyl-carrier protein] + H+ + NADPH <-> (R)-3-Hydroxyoctadecanoyl-[acyl-carrier protein] + NADP+ | cytosol | 1.1.1.100 | KQ3_RS27225 or KQ3_RS10070 or KQ3_RS21940 or KQ3_RS08295 or KQ3_RS16305 or KQ3_RS18890 or KQ3_RS18045 | -
3HAD180: 3-hydroxyacyl-[acyl-carrier-protein] dehydratase (n-C18:0) | (R)-3-Hydroxyoctadecanoyl-[acyl-carrier protein] -> H2O + trans-octadec-2-enoyl-[acyl-carrier protein] | cytosol | 4.2.1.59 | - | -
EAR180x: enoyl-[acyl-carrier-protein] reductase (NADH) (n-C18:0) | H+ + NADH + trans-octadec-2-enoyl-[acyl-carrier protein] -> NAD+ + Octadecanoyl-ACP (n-C18:0ACP) | cytosol | 1.3.1.9 | KQ3_RS04895 | -